Lactobacillus casei 12A (Tjmoutinho/Lactobacillus): Vitamin B6 metabolism
Organism: Lacticaseibacillus casei 12A
8 reactions and 5 genes.
The model file names no subsystems; reactions are grouped by the subsystem or pathway that their identifiers have in BiGG, VMH, KEGG or MetaCyc, so a group may be only a fragment of its pathway.

1. D-erythrose 4-phosphate:NAD+ oxidoreductase (rxn01331_c), EC 1.2.1.72
   H2O + NAD + D-Erythrose4-phosphate -> NADH + 2 H+ + 4-Phosphoerythronate  (cytosol)
   Genes: 1051650_._4_._peg_._793

2. NAD-dependent threonine 4-phosphate dehydrogenase (rxn03951_c), EC 1.1.1.262
   NAD + 4-(Phosphonooxy)-threonine <-> NADH + H+ + 2-Amino-3-oxo-4-phosphonooxybutyrate  (cytosol)
   Genes: 1051650_._4_._peg_._2637 or 1051650_._4_._peg_._2637

3. rxn05116 (rxn05116_c)
   H+ + 2-Amino-3-oxo-4-phosphonooxybutyrate -> CO2 + 3-Amino-2-oxopropyl phosphate  (cytosol)
   Genes: 1051650_._4_._peg_._2637

4. ATP:pyridoxal 5'-phosphotransferase (rxn00124_c), EC 2.7.1.35
   ATP + Pyridoxal <-> ADP + Pyridoxal phosphate + H+  (cytosol)
   Genes: 1051650_._4_._peg_._488 or 1051650_._4_._peg_._2078

5. O-Phospho-4-hydroxy-L-threonine phospho-lyase (adding water) (rxn03446_c), EC 4.2.3.1
   H2O + 4-(Phosphonooxy)-threonine -> Phosphate + 4-Hydroxy-L-threonine  (cytosol)
   Genes: 1051650_._4_._peg_._2079

6. ATP:pyridoxine 5'-phosphotransferase (rxn01396_c), EC 2.7.1.-, 2.7.1.35
   ATP + Pyridoxol <-> ADP + H+ + Pyridoxine phosphate  (cytosol)
   Genes: 1051650_._4_._peg_._488 or 1051650_._4_._peg_._2078

7. ATP:pyridoxal 5'-phosphotransferase (rxn01807_c), EC 2.7.1.35
   ATP + PM <-> ADP + H+ + Pyridoxamine phosphate  (cytosol)
   Genes: 1051650_._4_._peg_._488 or 1051650_._4_._peg_._2078

8. Pyridoxal 5-phosphate synthase (rxn05144_c)
   L-Glutamine + Glyceraldehyde3-phosphate + D-Ribulose5-phosphate -> 3 H2O + Phosphate + Pyridoxal phosphate + L-Glutamate + H+  (cytosol)